Path2Models BMID000000142407: Tryptophan metabolism
Organism: Helicobacter pylori (strain ATCC 700392 / 26695)
3 reactions and 4 genes.
The model assigns no subsystems; reactions are grouped by the KEGG pathway of their KEGG reaction, so a group may be only a fragment of its pathway. Arrows are two-way because the pipeline did not curate directions.

reaction | equation | compartment | EC | gene rule | PMID
Acetyl-CoA:acetyl-CoA C-acetyltransferase | CoA + acetoacetyl-CoA(4-) ⇌ 2 acetyl-CoA(4-) | intracellular | 2.3.1.16, 2.3.1.9 | C694_03555 | -
R02670 | 2 H(+) + 2 hydrogen peroxide + 2 superoxide + Cinnavalininate ⇌ 2 3-hydroxyanthranilate + 4 dioxygen | intracellular | 1.11.1.21, 1.11.1.6 | C694_02495 or C694_04480 | -
Indole-3-acetamide amidohydrolase | H2O + indole-3-acetamide ⇌ NH4(+) + indole-3-acetate | intracellular | 3.5.1.4 | C694_01485 | -